Purine metabolism in an organism or community that the file does not name
Subsystem of bin66.mdl (vicru93/Community-scale-metabolic-modelling-in-AD), a genome-scale metabolic model of an organism or community that the file does not name. It holds 40 reactions and 42 genes.
The model file names no subsystems; reactions are grouped by the subsystem or pathway that their identifiers have in BiGG, VMH, KEGG or MetaCyc, so a group may be only a fragment of its pathway.

1. XTP pyrophosphohydrolase (rxn01962_c0), EC 3.6.1.66, 3.6.1.-, 3.6.1.19
   H2O + XTP => PPi + 2 H+ + XMP  (cytosol)
   Genes: bin66.fa_assembly.RAST.CDS.1588

2. Xanthosine-5'-phosphate:L-glutamine amido-ligase (AMP-forming) (rxn00917_c0), EC 6.3.5.2
   H2O + ATP + L-Glutamine + XMP => PPi + AMP + L-Glutamate + 3 H+ + GMP  (cytosol)
   Genes: bin66.fa_assembly.RAST.CDS.624 or bin66.fa_assembly.RAST.CDS.624

3. ATP:GMP phosphotransferase (rxn00239_c0), EC 2.7.4.8
   ATP + H+ + GMP <=> ADP + GDP  (cytosol)
   Genes: bin66.fa_assembly.RAST.CDS.2246_mRNA and bin66.fa_assembly.RAST.CDS.2246 and bin66.fa_assembly.RAST.CDS.2193 and bin66.fa_assembly.RAST.CDS.2193_mRNA

4. IMP:NAD+ oxidoreductase (rxn00834_c0), EC 1.1.1.205
   H2O + NAD + IMP <=> NADH + H+ + XMP  (cytosol)
   Genes: bin66.fa_assembly.RAST.CDS.1696

5. ATP:AMP phosphotransferase (rxn00097_c0), EC 2.7.4.3
   ATP + AMP + H+ <=> 2 ADP  (cytosol)
   Genes: bin66.fa_assembly.RAST.CDS.1196 and bin66.fa_assembly.RAST.CDS.1196_mRNA

6. Xanthosine ribohydrolase (rxn01545_c0), EC 3.2.2.8, 3.2.2.1
   H2O + Xanthosine <=> D-Ribose + XAN  (cytosol)
   Genes: bin66.fa_assembly.RAST.CDS.547 and bin66.fa_assembly.RAST.CDS.547_mRNA

7. Inosine ribohydrolase (rxn01299_c0), EC 3.2.2.8, 3.2.2.1, 3.2.2.2
   H2O + Inosine <=> D-Ribose + HYXN  (cytosol)
   Genes: bin66.fa_assembly.RAST.CDS.547 and bin66.fa_assembly.RAST.CDS.547_mRNA

8. Guanosine ribohydrolase (rxn01226_c0), EC 3.2.2.8, 3.2.2.1
   H2O + Guanosine <=> D-Ribose + Guanine  (cytosol)
   Genes: bin66.fa_assembly.RAST.CDS.547 and bin66.fa_assembly.RAST.CDS.547_mRNA

9. ATP:GDP phosphotransferase (rxn00237_c0), EC 2.7.4.6
   ATP + GDP <=> ADP + GTP  (cytosol)
   Genes: bin66.fa_assembly.RAST.CDS.1721

10. 5-carboxyamino-1-(5-phospho-D-ribosyl)imidazole carboxymutase (rxn05115_c0), EC 5.4.99.18
   5-phosphoribosyl-5-carboxyaminoimidazole <=> 5'-Phosphoribosyl-4-carboxy-5-aminoimidazole  (cytosol)
   Genes: bin66.fa_assembly.RAST.CDS.2082 and bin66.fa_assembly.RAST.CDS.2082_mRNA

11. 1-(5-Phosphoribosyl)-5-amino-4-carboxyimidazole:L-aspartate ligase (ADP-forming) (rxn03147_c0), EC 6.3.2.6
   ATP + L-Aspartate + 5'-Phosphoribosyl-4-carboxy-5-aminoimidazole => ADP + Phosphate + H+ + SAICAR  (cytosol)
   Genes: bin66.fa_assembly.RAST.CDS.523_mRNA and bin66.fa_assembly.RAST.CDS.523

12. 1-(5'-Phosphoribosyl)-5-amino-4-(N-succinocarboxamide)-imidazole AMP-lyase (rxn03136_c0), EC 4.3.2.2
   SAICAR <=> H+ + Fumarate + AICAR  (cytosol)
   Genes: bin66.fa_assembly.RAST.CDS.1615

13. N6-(1,2-dicarboxyethyl)AMP AMP-lyase (fumarate-forming) (rxn00800_c0), EC 4.3.2.2
   Adenylosuccinate <=> AMP + Fumarate  (cytosol)
   Genes: bin66.fa_assembly.RAST.CDS.1615 or bin66.fa_assembly.RAST.CDS.1615

14. 1-(5'-Phosphoribosyl)-5-amino-4-imidazolecarboxamide:pyrophosphate phosphoribosyltransferase (rxn03039_c0), EC 2.4.2.7
   PPi + H+ + AICAR <=> PRPP + 5-Amino-4-imidazolecarboxyamide  (cytosol)
   Genes: bin66.fa_assembly.RAST.CDS.1251_mRNA and bin66.fa_assembly.RAST.CDS.1251

15. AMP:diphosphate phospho-D-ribosyltransferase (rxn00139_c0), EC 2.4.2.7, 2.4.2.8
   PRPP + Adenine => PPi + AMP + H+  (cytosol)
   Genes: bin66.fa_assembly.RAST.CDS.1251_mRNA and bin66.fa_assembly.RAST.CDS.1251

16. 5-phosphoribosylamine:diphosphate phospho-alpha-D-ribosyltransferase (glutamate-amidating) (rxn00790_c0), EC 2.4.2.14
   H2O + L-Glutamine + PRPP => PPi + L-Glutamate + H+ + 5-Phosphoribosylamine  (cytosol)
   Genes: bin66.fa_assembly.RAST.CDS.430 and bin66.fa_assembly.RAST.CDS.430_mRNA

17. 5-Phospho-D-ribosylamine:glycine ligase (ADP-forming) (rxn02895_c0), EC 6.3.4.13
   ATP + Glycine + 5-Phosphoribosylamine => ADP + Phosphate + H+ + GAR  (cytosol)
   Genes: bin66.fa_assembly.RAST.CDS.2441_mRNA and bin66.fa_assembly.RAST.CDS.2441

18. 10-Formyltetrahydrofolate:5'-phosphoribosylglycinamide formyltransferase (rxn03004_c0), EC 2.1.2.2
   10-Formyltetrahydrofolate + GAR <=> H+ + Tetrahydrofolate + N-Formyl-GAR  (cytosol)
   Genes: bin66.fa_assembly.RAST.CDS.2426_mRNA and bin66.fa_assembly.RAST.CDS.2426

19. 10-Formyltetrahydrofolate:5'-phosphoribosyl-5-amino-4-imidazolecarboxamide formyltransferase (rxn03137_c0), EC 2.1.2.3
   10-Formyltetrahydrofolate + AICAR <=> Tetrahydrofolate + FAICAR  (cytosol)
   Genes: bin66.fa_assembly.RAST.CDS.1298

20. IMP 1,2-hydrolase (decyclizing) (rxn00832_c0), EC 2.1.2.3, 3.5.4.10
   H2O + IMP <=> FAICAR  (cytosol)
   Genes: bin66.fa_assembly.RAST.CDS.1298

21. 5'-Phosphoribosylformylglycinamide:L-glutamine amido-ligase (ADP-forming) (rxn03084_c0), EC 6.3.5.3
   H2O + ATP + L-Glutamine + N-Formyl-GAR => ADP + Phosphate + L-Glutamate + H+ + 5'-Phosphoribosylformylglycinamidine  (cytosol)
   Genes: bin66.fa_assembly.RAST.CDS.7 and bin66.fa_assembly.RAST.CDS.6 and bin66.fa_assembly.RAST.CDS.8 and bin66.fa_assembly.RAST.CDS.6_mRNA and bin66.fa_assembly.RAST.CDS.8_mRNA and bin66.fa_assembly.RAST.CDS.7_mRNA

22. 2-(Formamido)-N1-(5-phosphoribosyl)acetamidine cyclo-ligase (ADP-forming) (rxn02937_c0), EC 6.3.3.1
   ATP + 5'-Phosphoribosylformylglycinamidine => ADP + Phosphate + H+ + AIR  (cytosol)
   Genes: bin66.fa_assembly.RAST.CDS.1495 and bin66.fa_assembly.RAST.CDS.1495_mRNA

23. ATP:IDP phosphotransferase (rxn00515_c0), EC 2.7.4.6
   ATP + IDP <=> ADP + ITP  (cytosol)
   Genes: bin66.fa_assembly.RAST.CDS.1721

24. Inosine 5'-triphosphate pyrophosphohydrolase (rxn00514_c0), EC 3.6.1.8, 3.6.1.19, 3.6.1.-
   H2O + ITP => PPi + 2 H+ + IMP  (cytosol)
   Genes: bin66.fa_assembly.RAST.CDS.1588

25. IMP:L-aspartate ligase (GDP-forming) (rxn00838_c0), EC 6.3.4.4
   GTP + L-Aspartate + IMP => Phosphate + GDP + 2 H+ + Adenylosuccinate  (cytosol)
   Genes: bin66.fa_assembly.RAST.CDS.217 and bin66.fa_assembly.RAST.CDS.217_mRNA

26. ATP diphosphate-lyase (cyclizing; 3',5'-cyclic-AMP-forming) (rxn00065_c0), EC 4.6.1.1
   ATP => PPi + H+ + cAMP  (cytosol)
   Genes: bin66.fa_assembly.RAST.CDS.759 and bin66.fa_assembly.RAST.CDS.759_mRNA

27. ATP:dAMP phosphotransferase (rxn01127_c0), EC 2.7.4.11, 2.7.4.3
   ATP + H+ + dAMP <=> ADP + dADP  (cytosol)
   Genes: bin66.fa_assembly.RAST.CDS.1196 and bin66.fa_assembly.RAST.CDS.1196_mRNA

28. ATP:dADP phosphotransferase (rxn00839_c0), EC 2.7.4.6
   ATP + dADP <=> ADP + dATP  (cytosol)
   Genes: bin66.fa_assembly.RAST.CDS.1721

29. GTP diphosphohydrolase (diphosphate-forming) (rxn00301_c0), EC 3.6.1.8, 3.6.1.19
   H2O + GTP => PPi + 2 H+ + GMP  (cytosol)
   Genes: bin66.fa_assembly.RAST.CDS.1754 and bin66.fa_assembly.RAST.CDS.1754_mRNA

30. 2'-Deoxyguanosine 5'-diphosphate:oxidized-thioredoxin 2'-oxidoreductase (rxn05233_c0), EC 1.17.4.1
   GDP + trdrd => H2O + dGDP + trdox  (cytosol)
   Genes: bin66.fa_assembly.RAST.CDS.2139 and bin66.fa_assembly.RAST.CDS.1316

31. ATP:(d)GMP phosphotransferase (rxn01509_c0), EC 2.7.4.12, 2.7.4.8
   ATP + H+ + dGMP <=> ADP + dGDP  (cytosol)
   Genes: bin66.fa_assembly.RAST.CDS.2246_mRNA and bin66.fa_assembly.RAST.CDS.2246 and bin66.fa_assembly.RAST.CDS.2193 and bin66.fa_assembly.RAST.CDS.2193_mRNA

32. ATP:dGDP phosphotransferase (rxn01353_c0), EC 2.7.4.6
   ATP + dGDP <=> ADP + dGTP  (cytosol)
   Genes: bin66.fa_assembly.RAST.CDS.1721

33. 2'-Deoxyguanosine 5'-triphosphate diphosphohydrolase (rxn01351_c0), EC 3.6.1.-, 3.6.1.19
   H2O + dGTP => PPi + 2 H+ + dGMP  (cytosol)
   Genes: bin66.fa_assembly.RAST.CDS.1754 and bin66.fa_assembly.RAST.CDS.1754_mRNA

34. ATP diphosphohydrolase (diphosphate-forming) (rxn00063_c0), EC 3.6.1.8
   H2O + ATP => PPi + AMP + 2 H+  (cytosol)
   Genes: bin66.fa_assembly.RAST.CDS.1754 and bin66.fa_assembly.RAST.CDS.1754_mRNA

35. ATP:dIDP phosphotransferase (rxn02517_c0), EC 2.7.4.6
   ATP + dIDP <=> ADP + dITP  (cytosol)
   Genes: bin66.fa_assembly.RAST.CDS.1721

36. 2'-Deoxyinosine-5'-triphosphate pyrophosphohydrolase (rxn02518_c0), EC 3.6.1.-, 3.6.1.19
   H2O + dITP => PPi + 2 H+ + dIMP  (cytosol)
   Genes: bin66.fa_assembly.RAST.CDS.1588

37. rxn04457 (rxn04457_c0)
   5-Hydroxy-2-oxo-4-ureido-2,5-dihydro-1H-imidazole-5-carboxylate => CO2 + (R)-Allantoin  (cytosol)

38. ATP hydrolysis (rxn00062_c0), EC 3.6.3.17, 3.6.3.2, 3.6.3.25, 3.6.3.33, 3.6.3.34, 3.6.3.53, 3.6.3.9, 3.6.3.26, 3.6.3.7, 3.6.3.18, 3.6.3.20, 3.6.3.38, 3.6.4.9, 3.6.3.24, 3.6.4.6, 3.6.4.12, 3.6.3.28, 3.6.3.32, 3.6.3.29, 3.6.4.7, 3.6.3.5, 3.6.3.23, 3.6.4.11, 3.6.1.5, 3.6.1.3, 3.6.3.31, 3.6.3.49, 3.6.3.6, 3.6.3.12, 3.6.4.1, 3.6.3.11, 3.6.3.16, 3.6.3.10, 3.6.3.41, 3.6.3.44, 3.6.3.1, 3.6.4.4, 3.6.3.42, 3.6.3.51, 3.6.3.3, 3.6.3.50, 3.6.4.3, 3.6.4.2, 3.6.3.35, 3.6.3.14, 3.6.3.47, 3.6.3.36, 3.6.3.37, 3.6.3.48, 3.6.3.27, 3.6.1.8, 3.6.3.8, 3.6.3.52, 3.6.3.43, 3.6.3.21, 3.6.3.54, 3.6.3.39, 3.6.3.4, 3.6.3.40, 3.6.3.30, 3.6.4.13, 3.6.4.10, 3.6.3.19, 3.6.4.5, 3.6.1.15, 3.6.3.15, 3.6.3.22, 3.6.3.55, 3.6.3.46, 3.6.4.8
   ATP + H2O => ADP + Phosphate + H+  (cytosol)

39. ATP:adenosine 5'-phosphotransferase (rxn00134_c0), EC 2.7.1.74, 2.7.1.20
   ATP + Adenosine => ADP + AMP + H+  (cytosol)

40. 2'-Deoxyadenosine 5'-triphosphate:oxydized-thioredoxin 2'-oxidoreductase (rxn05232_c0), EC 1.17.4.2
   ATP + trdrd => H2O + dATP + trdox  (cytosol)

Genes: bin66.fa_assembly.RAST.CDS.1615, bin66.fa_assembly.RAST.CDS.1251_mRNA, bin66.fa_assembly.RAST.CDS.1251, bin66.fa_assembly.RAST.CDS.1588, bin66.fa_assembly.RAST.CDS.1196, bin66.fa_assembly.RAST.CDS.1196_mRNA, bin66.fa_assembly.RAST.CDS.624, bin66.fa_assembly.RAST.CDS.547, bin66.fa_assembly.RAST.CDS.547_mRNA, bin66.fa_assembly.RAST.CDS.430, bin66.fa_assembly.RAST.CDS.430_mRNA, bin66.fa_assembly.RAST.CDS.1721, bin66.fa_assembly.RAST.CDS.217, bin66.fa_assembly.RAST.CDS.217_mRNA, bin66.fa_assembly.RAST.CDS.2246_mRNA, bin66.fa_assembly.RAST.CDS.2246, bin66.fa_assembly.RAST.CDS.2193, bin66.fa_assembly.RAST.CDS.2193_mRNA, bin66.fa_assembly.RAST.CDS.523_mRNA, bin66.fa_assembly.RAST.CDS.523, bin66.fa_assembly.RAST.CDS.1298, bin66.fa_assembly.RAST.CDS.2082, bin66.fa_assembly.RAST.CDS.2082_mRNA, bin66.fa_assembly.RAST.CDS.2441_mRNA, bin66.fa_assembly.RAST.CDS.2441, bin66.fa_assembly.RAST.CDS.759, bin66.fa_assembly.RAST.CDS.759_mRNA, bin66.fa_assembly.RAST.CDS.1495, bin66.fa_assembly.RAST.CDS.1495_mRNA, bin66.fa_assembly.RAST.CDS.1696, bin66.fa_assembly.RAST.CDS.1754, bin66.fa_assembly.RAST.CDS.1754_mRNA, bin66.fa_assembly.RAST.CDS.7, bin66.fa_assembly.RAST.CDS.6, bin66.fa_assembly.RAST.CDS.8, bin66.fa_assembly.RAST.CDS.6_mRNA, bin66.fa_assembly.RAST.CDS.8_mRNA, bin66.fa_assembly.RAST.CDS.7_mRNA, bin66.fa_assembly.RAST.CDS.2139, bin66.fa_assembly.RAST.CDS.1316, bin66.fa_assembly.RAST.CDS.2426_mRNA, bin66.fa_assembly.RAST.CDS.2426